A KEGG organism pathway
Organism: Carboxydothermus hydrogenoformans (Prokaryotes > Bacteria > Clostridia > Carboxydothermus)
The steps and any description are KEGG's general ones. This genome's genes are matched to them by orthology.

## Reaction sequence 1
Step 1: Pyruvate => (S)-2-Acetolactate. (S)-2-Acetolactate + CO2 <=> 2 Pyruvate (R00226, EC 2.2.1.6). Catalysed by acetolactate synthase I/II/III large subunit: ilvB1 (CHY_0517), ilvB2 (CHY_0520); acetolactate synthase I/III small subunit: ilvN1 (CHY_0518), ilvN2 (CHY_1594).
Step 2: (S)-2-Acetolactate <=> 3-Hydroxy-3-methyl-2-oxobutanoic acid (R05071, EC 1.1.1.86). Catalysed by ketol-acid reductoisomerase: ilvC (CHY_0519).
Step 3: 3-Hydroxy-3-methyl-2-oxobutanoic acid => (R)-2,3-Dihydroxy-3-methylbutanoate. (R)-2,3-Dihydroxy-3-methylbutanoate + NADP+ <=> 3-Hydroxy-3-methyl-2-oxobutanoic acid + NADPH + H+ (R04440, EC 1.1.1.86). Catalysed by ketol-acid reductoisomerase: ilvC.
Alternative to steps 2-3: (S)-2-Acetolactate => (R)-2,3-Dihydroxy-3-methylbutanoate. (R)-2,3-Dihydroxy-3-methylbutanoate + NADP+ <=> (S)-2-Acetolactate + NADPH + H+ (R04439, EC 1.1.1.86). Catalysed by ketol-acid reductoisomerase: ilvC.
Step 4: (R)-2,3-Dihydroxy-3-methylbutanoate => 3-Methyl-2-oxobutanoic acid. (R)-2,3-Dihydroxy-3-methylbutanoate <=> 3-Methyl-2-oxobutanoic acid + H2O (R04441, EC 4.2.1.9). Catalysed by dihydroxy-acid dehydratase: ilvD (CHY_0516).
Step 5: 3-Methyl-2-oxobutanoic acid <=> L-Valine. L-Valine + 2-Oxoglutarate <=> 3-Methyl-2-oxobutanoic acid + L-Glutamate (R01214, EC 2.6.1.42). Catalysed by branched-chain amino acid aminotransferase: ilvE (CHY_0515).
Step 6: New starting compound: 2-Oxobutanoate => (S)-2-Aceto-2-hydroxybutanoate. Pyruvate + 2-Oxobutanoate <=> (S)-2-Aceto-2-hydroxybutanoate + CO2 (R08648, EC 2.2.1.6). Catalysed by acetolactate synthase I/II/III large subunit: ilvB1, ilvB2; acetolactate synthase I/III small subunit: ilvN1, ilvN2.
Step 7: (S)-2-Aceto-2-hydroxybutanoate <=> (R)-3-Hydroxy-3-methyl-2-oxopentanoate (R05069, EC 1.1.1.86). Catalysed by ketol-acid reductoisomerase: ilvC.
Step 8: (R)-3-Hydroxy-3-methyl-2-oxopentanoate => (R)-2,3-Dihydroxy-3-methylpentanoate. (R)-2,3-Dihydroxy-3-methylpentanoate + NADP+ <=> (R)-3-Hydroxy-3-methyl-2-oxopentanoate + NADPH + H+ (R05068, EC 1.1.1.86). Catalysed by ketol-acid reductoisomerase: ilvC.
Step 9: (R)-2,3-Dihydroxy-3-methylpentanoate => (S)-3-Methyl-2-oxopentanoic acid. (R)-2,3-Dihydroxy-3-methylpentanoate <=> (S)-3-Methyl-2-oxopentanoic acid + H2O (R05070, EC 4.2.1.9). Catalysed by dihydroxy-acid dehydratase: ilvD.
Step 10: (S)-3-Methyl-2-oxopentanoic acid <=> L-Isoleucine. L-Isoleucine + 2-Oxoglutarate <=> (S)-3-Methyl-2-oxopentanoic acid + L-Glutamate (R02199, EC 2.6.1.42). Catalysed by branched-chain amino acid aminotransferase: ilvE.

## Reaction sequence 2
Step 1: L-Glutamate => N-Acetyl-L-glutamate. Acetyl-CoA + L-Glutamate <=> CoA + N-Acetyl-L-glutamate (R00259, EC 2.3.1.1). Catalysed by glutamate N-acetyltransferase / amino-acid N-acetyltransferase: argJ (CHY_2264).
Step 2: N-Acetyl-L-glutamate => N-Acetyl-L-glutamate 5-phosphate. ATP + N-Acetyl-L-glutamate <=> ADP + N-Acetyl-L-glutamate 5-phosphate (R02649, EC 2.7.2.8). Catalysed by acetylglutamate kinase: argB (CHY_2263).
Step 3: N-Acetyl-L-glutamate 5-phosphate => N-Acetyl-L-glutamate 5-semialdehyde. N-Acetyl-L-glutamate 5-semialdehyde + Orthophosphate + NADP+ <=> N-Acetyl-L-glutamate 5-phosphate + NADPH + H+ (R03443, EC 1.2.1.38). Catalysed by N-acetyl-gamma-glutamyl-phosphate reductase: argC (CHY_2265).
Step 4: N-Acetyl-L-glutamate 5-semialdehyde => N-Acetylornithine. N-Acetylornithine + 2-Oxoglutarate <=> N-Acetyl-L-glutamate 5-semialdehyde + L-Glutamate (R02283, EC 2.6.1.11). Catalysed by acetylornithine/N-succinyldiaminopimelate aminotransferase: argD (CHY_2262).
Step 5: N-Acetylornithine => L-Ornithine. N-Acetylornithine + L-Glutamate <=> L-Ornithine + N-Acetyl-L-glutamate (R02282, EC 2.3.1.35). Catalysed by glutamate N-acetyltransferase / amino-acid N-acetyltransferase: argJ.

## Reaction sequence 3
Step 1: 3-Methyl-2-oxobutanoic acid + Acetyl-CoA => alpha-Isopropylmalate. alpha-Isopropylmalate + CoA <=> Acetyl-CoA + 3-Methyl-2-oxobutanoic acid + H2O (R01213, EC 2.3.3.13). Catalysed by 2-isopropylmalate synthase: leuA (CHY_0521), CHY_0525.
Step 2: alpha-Isopropylmalate => (2R,3S)-3-Isopropylmalate. alpha-Isopropylmalate <=> 2-Isopropylmaleate + H2O (R03968, EC 4.2.1.33). Catalysed by 3-isopropylmalate/(R)-2-methylmalate dehydratase large subunit: leuC (CHY_0522), CHY_1105; 3-isopropylmalate/(R)-2-methylmalate dehydratase small subunit: leuD (CHY_0523), CHY_1106. Then: (2R,3S)-3-Isopropylmalate <=> 2-Isopropylmaleate + H2O (R04001, EC 4.2.1.33). Catalysed by 3-isopropylmalate/(R)-2-methylmalate dehydratase large subunit: leuC, CHY_1105; 3-isopropylmalate/(R)-2-methylmalate dehydratase small subunit: leuD, CHY_1106.
Step 3: (2R,3S)-3-Isopropylmalate => 4-Methyl-2-oxopentanoate. (2R,3S)-3-Isopropylmalate + NAD+ <=> (2S)-2-Isopropyl-3-oxosuccinate + NADH + H+ (R04426, EC 1.1.1.85). Catalysed by 3-isopropylmalate dehydrogenase: leuB (CHY_0524). Then: 4-Methyl-2-oxopentanoate + CO2 <=> (2S)-2-Isopropyl-3-oxosuccinate (R01652). Non-enzymatic.

## Reaction sequence 4 (genes listed for only part of it)
Step 1: Pyruvate => (R)-2-Methylmalate. Reaction R07399. No gene is listed for this step.
Step 2: (R)-2-Methylmalate => 2-Methylmaleate. (R)-2-Methylmalate <=> 2-Methylmaleate + H2O (R03896, EC 4.2.1.35). Catalysed by 3-isopropylmalate/(R)-2-methylmalate dehydratase large subunit: leuC, CHY_1105; 3-isopropylmalate/(R)-2-methylmalate dehydratase small subunit: leuD, CHY_1106.
Step 3: 2-Methylmaleate => D-erythro-3-Methylmalate. 2-Methylmaleate + H2O <=> D-erythro-3-Methylmalate (R03898, EC 4.2.1.35). Catalysed by 3-isopropylmalate/(R)-2-methylmalate dehydratase large subunit: leuC, CHY_1105; 3-isopropylmalate/(R)-2-methylmalate dehydratase small subunit: leuD, CHY_1106.
Step 4: D-erythro-3-Methylmalate => 2-Oxobutanoate. 2-Oxobutanoate + CO2 + NADH + H+ <=> D-erythro-3-Methylmalate + NAD+ (R00994, EC 1.1.1.85). Catalysed by 3-isopropylmalate dehydrogenase: leuB.

## Further reactions
Isocitrate => 2-Oxoglutarate. Isocitrate + NAD+ <=> 2-Oxoglutarate + CO2 + NADH + H+ (R00709, EC 1.1.1.41). Catalysed by isocitrate dehydrogenase (NAD+): CHY_1107.
L-Aspartate => 4-Phospho-L-aspartate. ATP + L-Aspartate <=> ADP + 4-Phospho-L-aspartate (R00480, EC 2.7.2.4). Catalysed by aspartate kinase: CHY_1155, CHY_1909.
4-Phospho-L-aspartate => L-Aspartate 4-semialdehyde. L-Aspartate 4-semialdehyde + Orthophosphate + NADP+ <=> 4-Phospho-L-aspartate + NADPH + H+ (R02291, EC 1.2.1.11). Catalysed by aspartate-semialdehyde dehydrogenase: asd (CHY_1154).
Links 2-Oxoglutarate + L-Phenylalanine and L-Glutamate + Phenylpyruvate. L-Phenylalanine + 2-Oxoglutarate <=> Phenylpyruvate + L-Glutamate (R00694, EC 2.6.1.1). Catalysed by aspartate aminotransferase: aspC (CHY_1491).
Links 2-Oxoglutarate + L-Tyrosine and L-Glutamate + 3-(4-Hydroxyphenyl)pyruvate. L-Tyrosine + 2-Oxoglutarate <=> 3-(4-Hydroxyphenyl)pyruvate + L-Glutamate (R00734, EC 2.6.1.1). Catalysed by aspartate aminotransferase: aspC.
2-Oxoglutarate => Succinyl-CoA. 2 Reduced ferredoxin + Succinyl-CoA + CO2 + 2 H+ <=> 2 Oxidized ferredoxin + 2-Oxoglutarate + CoA (R01197, EC 1.2.7.11, 1.2.7.3). Catalysed by 2-oxoglutarate/2-oxoacid ferredoxin oxidoreductase subunit alpha: CHY_0043, CHY_0577, CHY_1311, CHY_1972; 2-oxoglutarate/2-oxoacid ferredoxin oxidoreductase subunit beta: CHY_0044, CHY_0576, CHY_1312, CHY_1971; 2-oxoglutarate ferredoxin oxidoreductase subunit delta: CHY_0046, CHY_0578, CHY_1310, CHY_1973; 2-oxoglutarate ferredoxin oxidoreductase subunit gamma: CHY_0045, CHY_0575, CHY_1313, CHY_1970.
2-Oxoglutarate => Succinyl-CoA. 2-Oxoglutarate + CoA + NAD+ <=> Succinyl-CoA + CO2 + NADH + H+ (R08549, EC 1.2.1.105). Catalysed by dihydrolipoyl dehydrogenase: lpdA (CHY_0713).
2-Oxoadipate => Glutaryl-CoA. 2-Oxoadipate + CoA + NAD+ <=> Glutaryl-CoA + CO2 + NADH + H+ (R01933, EC 1.2.1.-). Catalysed by dihydrolipoyl dehydrogenase: lpdA.
Pyruvate => Acetyl-CoA. Pyruvate + CoA + NAD+ <=> Acetyl-CoA + CO2 + NADH + H+ (R00209, EC 1.2.1.104). Catalysed by dihydrolipoyl dehydrogenase: lpdA.
Pyruvate => Acetyl-CoA. 2 Reduced ferredoxin + Acetyl-CoA + CO2 + 2 H+ <=> 2 Oxidized ferredoxin + Pyruvate + CoA (R01196, EC 1.2.7.11). Catalysed by 2-oxoglutarate/2-oxoacid ferredoxin oxidoreductase subunit alpha: CHY_0043, CHY_0577, CHY_1311, CHY_1972; 2-oxoglutarate/2-oxoacid ferredoxin oxidoreductase subunit beta: CHY_0044, CHY_0576, CHY_1312, CHY_1971.
3-Methyl-2-oxobutanoic acid => 2-Methylpropanoyl-CoA. 3-Methyl-2-oxobutanoic acid + CoA + NAD+ <=> 2-Methylpropanoyl-CoA + CO2 + NADH + H+ (R01210, EC 1.2.1.25). Catalysed by dihydrolipoyl dehydrogenase: lpdA.
2-Oxobutanoate <=> (S)-2-Aminobutanoate. (S)-2-Aminobutanoate + 2-Oxoglutarate <=> 2-Oxobutanoate + L-Glutamate (R10991, EC 2.6.1.42). Catalysed by branched-chain amino acid aminotransferase: ilvE.
(S)-3-Methyl-2-oxopentanoic acid => (S)-2-Methylbutanoyl-CoA. (S)-3-Methyl-2-oxopentanoic acid + CoA + NAD+ <=> (S)-2-Methylbutanoyl-CoA + CO2 + NADH + H+ (R03171, EC 1.2.1.25). Catalysed by dihydrolipoyl dehydrogenase: lpdA.
Oxaloacetate <=> L-Aspartate. L-Aspartate + 2-Oxoglutarate <=> Oxaloacetate + L-Glutamate (R00355, EC 2.6.1.1). Catalysed by aspartate aminotransferase: aspC.
alpha-Isopropylmalate => (2R,3S)-3-Isopropylmalate. (2R,3S)-3-Isopropylmalate <=> alpha-Isopropylmalate (R10170, EC 4.2.1.33). Catalysed by 3-isopropylmalate/(R)-2-methylmalate dehydratase large subunit: leuC, CHY_1105; 3-isopropylmalate/(R)-2-methylmalate dehydratase small subunit: leuD, CHY_1106.
(2R,3S)-3-Isopropylmalate => 4-Methyl-2-oxopentanoate. (2R,3S)-3-Isopropylmalate + NAD+ <=> 4-Methyl-2-oxopentanoate + CO2 + NADH + H+ (R10052, EC 1.1.1.85). Catalysed by 3-isopropylmalate dehydrogenase: leuB.
4-Methyl-2-oxopentanoate <=> L-Leucine. L-Leucine + 2-Oxoglutarate <=> 4-Methyl-2-oxopentanoate + L-Glutamate (R01090, EC 2.6.1.42). Catalysed by branched-chain amino acid aminotransferase: ilvE.
4-Methyl-2-oxopentanoate => 3-Methylbutanoyl-CoA. 4-Methyl-2-oxopentanoate + CoA + NAD+ <=> 3-Methylbutanoyl-CoA + CO2 + NADH + H+ (R01651, EC 1.2.1.25). Catalysed by dihydrolipoyl dehydrogenase: lpdA.
2-(2'-Methylthio)ethylmalic acid <=> 3-(2'-Methylthio)ethylmalic acid (R08620, EC 4.2.1.170). Catalysed by 3-isopropylmalate/(R)-2-methylmalate dehydratase large subunit: leuC, CHY_1105.
Links 2-Oxo-5-methylthiopentanoic acid and Homomethionine. 2-Oxo-5-methylthiopentanoic acid + L-Amino acid <=> Homomethionine + 2-Oxo acid (R08622, EC 2.6.1.-). Catalysed by branched-chain amino acid aminotransferase: ilvE.
2-(3'-Methylthio)propylmalic acid <=> 3-(3'-Methylthio)propylmalic acid (R08624, EC 4.2.1.170). Catalysed by 3-isopropylmalate/(R)-2-methylmalate dehydratase large subunit: leuC, CHY_1105.
Links 2-Oxo-6-methylthiohexanoic acid and Dihomomethionine. 2-Oxo-6-methylthiohexanoic acid + L-Amino acid <=> Dihomomethionine + 2-Oxo acid (R08626, EC 2.6.1.-). Catalysed by branched-chain amino acid aminotransferase: ilvE.
2-(4'-Methylthio)butylmalic acid <=> 3-(4'-Methylthio)butylmalic acid (R08628, EC 4.2.1.170). Catalysed by 3-isopropylmalate/(R)-2-methylmalate dehydratase large subunit: leuC, CHY_1105.
2-(5'-Methylthio)pentylmalic acid <=> 3-(5'-Methylthio)pentylmalic acid (R08634, EC 4.2.1.170). Catalysed by 3-isopropylmalate/(R)-2-methylmalate dehydratase large subunit: leuC, CHY_1105.
2-(6'-Methylthio)hexylmalic acid <=> 3-(6'-Methylthio)hexylmalic acid (R08641, EC 4.2.1.170). Catalysed by 3-isopropylmalate/(R)-2-methylmalate dehydratase large subunit: leuC, CHY_1105.
2-(7'-Methylthio)heptylmalic acid <=> 3-(7'-Methylthio)heptylmalic acid (R08645, EC 4.2.1.170). Catalysed by 3-isopropylmalate/(R)-2-methylmalate dehydratase large subunit: leuC, CHY_1105.

Name of this pathway: 2-Oxocarboxylic acid metabolism - Carboxydothermus hydrogenoformans
KEGG pathway chy01210
Class: Pathway map

## Modules complete in this genome
Valine/isoleucine biosynthesis, pyruvate => valine / 2-oxobutanoate => isoleucine (M00019)
Ornithine biosynthesis, glutamate => ornithine (M00028)
Leucine biosynthesis, 2-oxoisovalerate => 2-oxoisocaproate (M00432)
